Inositol phosphate metabolism in Streptococcus sanguinis SK405
Subsystem of AGORA2 Streptococcus sanguinis SK405, a genome-scale metabolic model of Streptococcus sanguinis SK405, version 2.01. It holds 7 reactions and 8 genes.

1. D-2,3-Dikety 4-deoxy-epi-inisitol dehydratase, EC 3.7.1.22
   D-2,3-Diketo 4-deoxy-epi-inositol + H2O -> 5-Deoxy glucuronic acid + H+  (cytosol)
   Genes: HMPREF9390_RS04025

2. ATP:1D-Myo-Inositol-1, 3, 4, 6-Tetrakisphosphate 5-Phosphotransferase, EC 2.7.1.140
   ATP + myo-inositol 1,3,4,6-tetrakisphosphate(8-) -> ADP + H+ + myo-inositol 1,3,4,5,6-pentakisphosphate(10-)  (cytosol)
   Genes: WP_002899821.1 or HMPREF9390_RS09650

3. myo-Inositol-hexakisphosphate 6-phosphohydrolase
   H2O + myo-inositol hexakisphosphate(12-) <-> myo-inositol 1,3,4,5,6-pentakisphosphate(10-) + phosphate  (cytosol)
   Genes: HMPREF9390_RS05885 or HMPREF9390_RS04225 or DQM63_RS02580 [WP_002901070.1]

4. Myo-Inositol 1-Phosphatase, EC 3.1.3.25
   H2O + 1D-myo-inositol 1-phosphate(2-) -> myo-inositol + phosphate  (cytosol)
   Genes: HMPREF9390_RS06135

5. Myo-Inositol 3-Phosphatase, EC 3.1.3.25
   H2O + 1D-myo-inositol 3-phosphate(2-) -> myo-inositol + phosphate  (cytosol)
   Genes: HMPREF9390_RS06135

6. Myo-Inositol 4-Phosphatase, EC 3.1.3.25
   H2O + 1D-myo-inositol 4-phosphate(2-) -> myo-inositol + phosphate  (cytosol)
   Genes: HMPREF9390_RS06135

7. ATP:1-phosphatidyl-1D-myo-inositol-4-phosphate 5-phosphotransferase
   ATP + 1-phosphatidyl-1D-myo-inositol 4-phosphate(3-) <-> ADP + H+ + phosphatidylinositol 4,5-bisphosphate  (cytosol)
   Genes: DQM63_RS07105 [WP_002900048.1]

Genes: HMPREF9390_RS04025, WP_002899821.1, HMPREF9390_RS09650, HMPREF9390_RS06135, HMPREF9390_RS05885, HMPREF9390_RS04225, DQM63_RS02580, DQM63_RS07105